One subsystem of Path2Models BMID000000142755, a genome-scale metabolic model of Mannheimia haemolytica USDA-ARS-USMARC-183: 3 reactions and 3 genes.
The model assigns no subsystems; reactions are grouped by the KEGG pathway of their KEGG reaction, so a group may be only a fragment of its pathway. Arrows are two-way because the pipeline did not curate directions.

1. 1D-myo-Inositol 3-phosphate phosphohydrolase, EC 3.1.3.25
   H2O + 1D-myo-inositol 3-phosphate(2-) <-> myo-inositol + phosphate  (intracellular)
   Genes: D650_6290

2. myo-Inositol:NAD+ 2-oxidoreductase, EC 1.1.1.18
   H(+) + NADH(2-) + 2,4,6/3,5-pentahydroxycyclohexanone <-> myo-inositol + NAD(+)  (intracellular)
   Genes: D650_25700

3. dTDPglucose 4,6-hydro-lyase, EC 4.2.1.46
   H2O + dTDP-4-dehydro-6-deoxy-alpha-D-glucose <-> dTDP-alpha-D-glucose  (intracellular)
   Genes: D650_23780

Subsystem: Streptomycin biosynthesis